Pathway: Fatty acid biosynthesis - Synechococcus sp. CC9605
KEGG pathway syd00061
Organism: Synechococcus sp. CC9605 (Prokaryotes > Bacteria > Cyanobacteriota > Synechococcus)
Genes are placed on KEGG's reference pathway by orthology. The organism may not use every step.
Class: Metabolism > Lipid metabolism

## Fatty acid biosynthesis, elongation (module M00083, complete in this genome)
(1) Acetyl-[acyl-carrier protein] + Malonyl-[acyl-carrier protein] => Acetoacetyl-[acp]. Acetyl-[acyl-carrier protein] + Malonyl-[acyl-carrier protein] <=> Acetoacetyl-[acp] + CO2 + Acyl-carrier protein (R04355, EC 2.3.1.179). Catalysed by 3-oxoacyl-[acyl-carrier-protein] synthase II: Syncc9605_0125, Syncc9605_2213.
(2) Acetoacetyl-[acp] <=> (3R)-3-Hydroxybutanoyl-[acyl-carrier protein]. (3R)-3-Hydroxybutanoyl-[acyl-carrier protein] + NADP+ <=> Acetoacetyl-[acp] + NADPH + H+ (R04533, EC 1.1.1.100). Catalysed by 3-oxoacyl-[acyl-carrier protein] reductase: Syncc9605_0617.
(3) (3R)-3-Hydroxybutanoyl-[acyl-carrier protein] <=> But-2-enoyl-[acyl-carrier protein]. (3R)-3-Hydroxybutanoyl-[acyl-carrier protein] <=> But-2-enoyl-[acyl-carrier protein] + H2O (R04428, EC 4.2.1.59). Catalysed by 3-hydroxyacyl-[acyl-carrier-protein] dehydratase: Syncc9605_2117.
(4) But-2-enoyl-[acyl-carrier protein] <=> Butyryl-[acp]. Butyryl-[acp] + NAD+ <=> But-2-enoyl-[acyl-carrier protein] + NADH + H+ (R04429, EC 1.3.1.9). Catalysed by enoyl-[acyl-carrier protein] reductase I: Syncc9605_0219. Alternatively: Butyryl-[acp] + NADP+ <=> But-2-enoyl-[acyl-carrier protein] + NADPH + H+ (R04430, EC 1.3.1.10). Catalysed by enoyl-[acyl-carrier protein] reductase I: Syncc9605_0219.
(5) Butyryl-[acp] + Malonyl-[acyl-carrier protein] => 3-Oxohexanoyl-[acp]. Butyryl-[acp] + Malonyl-[acyl-carrier protein] <=> 3-Oxohexanoyl-[acp] + CO2 + Acyl-carrier protein (R04952, EC 2.3.1.179). Catalysed by 3-oxoacyl-[acyl-carrier-protein] synthase II: Syncc9605_0125, Syncc9605_2213.
(6) 3-Oxohexanoyl-[acp] <=> (3R)-3-Hydroxyhexanoyl-[acyl-carrier protein]. (3R)-3-Hydroxyhexanoyl-[acyl-carrier protein] + NADP+ <=> 3-Oxohexanoyl-[acp] + NADPH + H+ (R04953, EC 1.1.1.100). Catalysed by 3-oxoacyl-[acyl-carrier protein] reductase: Syncc9605_0617.
(7) (3R)-3-Hydroxyhexanoyl-[acyl-carrier protein] <=> trans-Hex-2-enoyl-[acp]. (3R)-3-Hydroxyhexanoyl-[acyl-carrier protein] <=> trans-Hex-2-enoyl-[acp] + H2O (R04954, EC 4.2.1.59). Catalysed by 3-hydroxyacyl-[acyl-carrier-protein] dehydratase: Syncc9605_2117.
(8) trans-Hex-2-enoyl-[acp] <=> Hexanoyl-[acp]. Hexanoyl-[acp] + NAD+ <=> trans-Hex-2-enoyl-[acp] + NADH + H+ (R04955, EC 1.3.1.9). Catalysed by enoyl-[acyl-carrier protein] reductase I: Syncc9605_0219. Alternatively: Hexanoyl-[acp] + NADP+ <=> trans-Hex-2-enoyl-[acp] + NADPH + H+ (R04956, EC 1.3.1.10). Catalysed by enoyl-[acyl-carrier protein] reductase I: Syncc9605_0219.
(9) Hexanoyl-[acp] + Malonyl-[acyl-carrier protein] => 3-Oxooctanoyl-[acp]. Hexanoyl-[acp] + Malonyl-[acyl-carrier protein] <=> 3-Oxooctanoyl-[acp] + CO2 + Acyl-carrier protein (R04957, EC 2.3.1.179). Catalysed by 3-oxoacyl-[acyl-carrier-protein] synthase II: Syncc9605_0125, Syncc9605_2213.
(10) 3-Oxooctanoyl-[acp] <=> (3R)-3-Hydroxyoctanoyl-[acyl-carrier protein]. (3R)-3-Hydroxyoctanoyl-[acyl-carrier protein] + NADP+ <=> 3-Oxooctanoyl-[acp] + NADPH + H+ (R04536, EC 1.1.1.100). Catalysed by 3-oxoacyl-[acyl-carrier protein] reductase: Syncc9605_0617.
(11) (3R)-3-Hydroxyoctanoyl-[acyl-carrier protein] <=> trans-Oct-2-enoyl-[acp]. (3R)-3-Hydroxyoctanoyl-[acyl-carrier protein] <=> trans-Oct-2-enoyl-[acp] + H2O (R04537, EC 4.2.1.59). Catalysed by 3-hydroxyacyl-[acyl-carrier-protein] dehydratase: Syncc9605_2117.
(12) trans-Oct-2-enoyl-[acp] <=> Octanoyl-[acp]. Octanoyl-[acp] + NAD+ <=> trans-Oct-2-enoyl-[acp] + NADH + H+ (R04958, EC 1.3.1.9). Catalysed by enoyl-[acyl-carrier protein] reductase I: Syncc9605_0219. Alternatively: Octanoyl-[acp] + NADP+ <=> trans-Oct-2-enoyl-[acp] + NADPH + H+ (R04959, EC 1.3.1.10). Catalysed by enoyl-[acyl-carrier protein] reductase I: Syncc9605_0219.
(13) Octanoyl-[acp] + Malonyl-[acyl-carrier protein] => 3-Oxodecanoyl-[acp]. Octanoyl-[acp] + Malonyl-[acyl-carrier protein] <=> 3-Oxodecanoyl-[acp] + CO2 + Acyl-carrier protein (R04960, EC 2.3.1.179). Catalysed by 3-oxoacyl-[acyl-carrier-protein] synthase II: Syncc9605_0125, Syncc9605_2213.
(14) 3-Oxodecanoyl-[acp] <=> (3R)-3-Hydroxydecanoyl-[acyl-carrier protein]. (3R)-3-Hydroxydecanoyl-[acyl-carrier protein] + NADP+ <=> 3-Oxodecanoyl-[acp] + NADPH (R04534, EC 1.1.1.100). Catalysed by 3-oxoacyl-[acyl-carrier protein] reductase: Syncc9605_0617.
(15) (3R)-3-Hydroxydecanoyl-[acyl-carrier protein] <=> trans-Dec-2-enoyl-[acp]. (3R)-3-Hydroxydecanoyl-[acyl-carrier protein] <=> trans-Dec-2-enoyl-[acp] + H2O (R04535, EC 4.2.1.59). Catalysed by 3-hydroxyacyl-[acyl-carrier-protein] dehydratase: Syncc9605_2117.
(16) trans-Dec-2-enoyl-[acp] <=> Decanoyl-[acp]. Decanoyl-[acp] + NAD+ <=> trans-Dec-2-enoyl-[acp] + NADH + H+ (R04961, EC 1.3.1.9). Catalysed by enoyl-[acyl-carrier protein] reductase I: Syncc9605_0219. Alternatively: Decanoyl-[acp] + NADP+ <=> trans-Dec-2-enoyl-[acp] + NADPH + H+ (R04962, EC 1.3.1.10). Catalysed by enoyl-[acyl-carrier protein] reductase I: Syncc9605_0219.
(17) Decanoyl-[acp] + Malonyl-[acyl-carrier protein] => 3-Oxododecanoyl-[acp]. Decanoyl-[acp] + Malonyl-[acyl-carrier protein] <=> 3-Oxododecanoyl-[acp] + CO2 + Acyl-carrier protein (R04963, EC 2.3.1.179). Catalysed by 3-oxoacyl-[acyl-carrier-protein] synthase II: Syncc9605_0125, Syncc9605_2213.
(18) 3-Oxododecanoyl-[acp] <=> (3R)-3-Hydroxydodecanoyl-[acyl-carrier protein]. (3R)-3-Hydroxydodecanoyl-[acyl-carrier protein] + NADP+ <=> 3-Oxododecanoyl-[acp] + NADPH + H+ (R04964, EC 1.1.1.100). Catalysed by 3-oxoacyl-[acyl-carrier protein] reductase: Syncc9605_0617.
(19) (3R)-3-Hydroxydodecanoyl-[acyl-carrier protein] <=> trans-Dodec-2-enoyl-[acp]. (3R)-3-Hydroxydodecanoyl-[acyl-carrier protein] <=> trans-Dodec-2-enoyl-[acp] + H2O (R04965, EC 4.2.1.59). Catalysed by 3-hydroxyacyl-[acyl-carrier-protein] dehydratase: Syncc9605_2117.
(20) trans-Dodec-2-enoyl-[acp] <=> Dodecanoyl-[acyl-carrier protein]. Dodecanoyl-[acyl-carrier protein] + NAD+ <=> trans-Dodec-2-enoyl-[acp] + NADH + H+ (R04724, EC 1.3.1.9). Catalysed by enoyl-[acyl-carrier protein] reductase I: Syncc9605_0219. Alternatively: Dodecanoyl-[acyl-carrier protein] + NADP+ <=> trans-Dodec-2-enoyl-[acp] + NADPH + H+ (R04725, EC 1.3.1.10). Catalysed by enoyl-[acyl-carrier protein] reductase I: Syncc9605_0219.
(21) Dodecanoyl-[acyl-carrier protein] + Malonyl-[acyl-carrier protein] => 3-Oxotetradecanoyl-[acp]. Dodecanoyl-[acyl-carrier protein] + Malonyl-[acyl-carrier protein] <=> 3-Oxotetradecanoyl-[acp] + CO2 + Acyl-carrier protein (R04726, EC 2.3.1.179). Catalysed by 3-oxoacyl-[acyl-carrier-protein] synthase II: Syncc9605_0125, Syncc9605_2213.
(22) 3-Oxotetradecanoyl-[acp] <=> (3R)-3-Hydroxytetradecanoyl-[acyl-carrier protein]. (3R)-3-Hydroxytetradecanoyl-[acyl-carrier protein] + NADP+ <=> 3-Oxotetradecanoyl-[acp] + NADPH + H+ (R04566, EC 1.1.1.100). Catalysed by 3-oxoacyl-[acyl-carrier protein] reductase: Syncc9605_0617.
(23) (3R)-3-Hydroxytetradecanoyl-[acyl-carrier protein] <=> trans-Tetradec-2-enoyl-[acp]. (3R)-3-Hydroxytetradecanoyl-[acyl-carrier protein] <=> trans-Tetradec-2-enoyl-[acp] + H2O (R04568, EC 4.2.1.59). Catalysed by 3-hydroxyacyl-[acyl-carrier-protein] dehydratase: Syncc9605_2117.
(24) trans-Tetradec-2-enoyl-[acp] <=> Tetradecanoyl-[acp]. Tetradecanoyl-[acp] + NAD+ <=> trans-Tetradec-2-enoyl-[acp] + NADH + H+ (R04966, EC 1.3.1.9). Catalysed by enoyl-[acyl-carrier protein] reductase I: Syncc9605_0219. Alternatively: Tetradecanoyl-[acp] + NADP+ <=> trans-Tetradec-2-enoyl-[acp] + NADPH + H+ (R04967, EC 1.3.1.10). Catalysed by enoyl-[acyl-carrier protein] reductase I: Syncc9605_0219.
(25) Tetradecanoyl-[acp] + Malonyl-[acyl-carrier protein] => 3-Oxohexadecanoyl-[acp]. Tetradecanoyl-[acp] + Malonyl-[acyl-carrier protein] <=> 3-Oxohexadecanoyl-[acp] + CO2 + Acyl-carrier protein (R04968, EC 2.3.1.179). Catalysed by 3-oxoacyl-[acyl-carrier-protein] synthase II: Syncc9605_0125, Syncc9605_2213.
(26) 3-Oxohexadecanoyl-[acp] <=> (3R)-3-Hydroxypalmitoyl-[acyl-carrier protein]. (3R)-3-Hydroxypalmitoyl-[acyl-carrier protein] + NADP+ <=> 3-Oxohexadecanoyl-[acp] + NADPH + H+ (R04543, EC 1.1.1.100). Catalysed by 3-oxoacyl-[acyl-carrier protein] reductase: Syncc9605_0617.
(27) (3R)-3-Hydroxypalmitoyl-[acyl-carrier protein] <=> trans-Hexadec-2-enoyl-[acp]. (3R)-3-Hydroxypalmitoyl-[acyl-carrier protein] <=> trans-Hexadec-2-enoyl-[acp] + H2O (R04544, EC 4.2.1.59). Catalysed by 3-hydroxyacyl-[acyl-carrier-protein] dehydratase: Syncc9605_2117.
(28) trans-Hexadec-2-enoyl-[acp] <=> Hexadecanoyl-[acp]. Hexadecanoyl-[acp] + NAD+ <=> trans-Hexadec-2-enoyl-[acp] + NADH + H+ (R04969, EC 1.3.1.9). Catalysed by enoyl-[acyl-carrier protein] reductase I: Syncc9605_0219. Alternatively: Hexadecanoyl-[acp] + NADP+ <=> trans-Hexadec-2-enoyl-[acp] + NADPH + H+ (R04970, EC 1.3.1.10). Catalysed by enoyl-[acyl-carrier protein] reductase I: Syncc9605_0219.

## Fatty acid biosynthesis, initiation (module M00082, complete in this genome)
(1) Acetyl-CoA <=> Malonyl-CoA. ATP + Acetyl-CoA + HCO3- <=> ADP + Orthophosphate + Malonyl-CoA (R00742, EC 6.4.1.2). Catalysed by acetyl-CoA carboxylase, biotin carboxylase subunit: Syncc9605_2259; acetyl-CoA carboxylase carboxyl transferase subunit alpha: Syncc9605_0730; acetyl-CoA carboxylase carboxyl transferase subunit beta: Syncc9605_1860; acetyl-CoA carboxylase biotin carboxyl carrier protein: Syncc9605_0034.
(2) Malonyl-CoA => Malonyl-[acyl-carrier protein]. Malonyl-CoA + Acyl-carrier protein <=> CoA + Malonyl-[acyl-carrier protein] (R01626, EC 2.3.1.39). Catalysed by [acyl-carrier-protein] S-malonyltransferase: Syncc9605_2387.
(3) From the substrate of step 1: Acetyl-CoA => Acetyl-[acyl-carrier protein]. Reaction R01624. No gene is listed for this step.
(4) Acetyl-[acyl-carrier protein] + Malonyl-[acyl-carrier protein] => Acetoacetyl-[acp]. Reaction R04355 (Syncc9605_0125, Syncc9605_2213), as in step 1 of module M00083.
- Alternative to steps 3-4: Acetyl-CoA + Malonyl-[acyl-carrier protein] => Acetoacetyl-[acp]. Acetyl-CoA + Malonyl-[acyl-carrier protein] <=> Acetoacetyl-[acp] + CoA + CO2 (R10707, EC 2.3.1.180). Catalysed by 3-oxoacyl-[acyl-carrier-protein] synthase III: Syncc9605_2386.

## Further reactions
- Hexadecanoic acid => Palmitoyl-CoA. ATP + Hexadecanoic acid + CoA <=> AMP + Palmitoyl-CoA + Diphosphate (R01280, EC 6.2.1.3). Catalysed by long-chain-fatty-acid---CoA ligase: Syncc9605_2011.
- Acyl-[acyl-carrier protein] + Malonyl-[acyl-carrier protein] => 3-Oxoacyl-[acyl-carrier protein]. Acyl-[acyl-carrier protein] + Malonyl-[acyl-carrier protein] <=> 3-Oxoacyl-[acyl-carrier protein] + CO2 + Acyl-carrier protein (R02768, EC 2.3.1.179). Catalysed by 3-oxoacyl-[acyl-carrier-protein] synthase II: Syncc9605_0125, Syncc9605_2213.
- 3-Oxoacyl-[acyl-carrier protein] <=> (3R)-3-Hydroxyacyl-[acyl-carrier protein]. (3R)-3-Hydroxyacyl-[acyl-carrier protein] + NADP+ <=> 3-Oxoacyl-[acyl-carrier protein] + NADPH + H+ (R02767, EC 1.1.1.100). Catalysed by 3-oxoacyl-[acyl-carrier protein] reductase: Syncc9605_0617.
- (3R)-3-Hydroxyacyl-[acyl-carrier protein] <=> trans-2,3-Dehydroacyl-[acyl-carrier protein]. (3R)-3-Hydroxyacyl-[acyl-carrier protein] <=> trans-2,3-Dehydroacyl-[acyl-carrier protein] + H2O (R10208, EC 4.2.1.59). Catalysed by 3-hydroxyacyl-[acyl-carrier-protein] dehydratase: Syncc9605_2117.
- trans-2,3-Dehydroacyl-[acyl-carrier protein] <=> Acyl-[acyl-carrier protein]. Acyl-[acyl-carrier protein] + NAD+ <=> trans-2,3-Dehydroacyl-[acyl-carrier protein] + NADH + H+ (R01403, EC 1.3.1.9). Catalysed by enoyl-[acyl-carrier protein] reductase I: Syncc9605_0219.
- trans-2,3-Dehydroacyl-[acyl-carrier protein] <=> Acyl-[acyl-carrier protein]. Acyl-[acyl-carrier protein] + NADP+ <=> trans-2,3-Dehydroacyl-[acyl-carrier protein] + NADPH + H+ (R01404, EC 1.3.1.10). Catalysed by enoyl-[acyl-carrier protein] reductase I: Syncc9605_0219.
- Hexadecanoyl-[acp] + Malonyl-[acyl-carrier protein] => 3-Oxostearoyl-[acp]. Hexadecanoyl-[acp] + Malonyl-[acyl-carrier protein] <=> 3-Oxostearoyl-[acp] + Acyl-carrier protein + CO2 (R07762, EC 2.3.1.179). Catalysed by 3-oxoacyl-[acyl-carrier-protein] synthase II: Syncc9605_0125, Syncc9605_2213.
- 3-Oxostearoyl-[acp] <=> (3R)-3-Hydroxyoctadecanoyl-[acyl-carrier protein]. 3-Oxostearoyl-[acp] + NADPH + H+ <=> (3R)-3-Hydroxyoctadecanoyl-[acyl-carrier protein] + NADP+ (R07763, EC 1.1.1.100). Catalysed by 3-oxoacyl-[acyl-carrier protein] reductase: Syncc9605_0617.
- (3R)-3-Hydroxyoctadecanoyl-[acyl-carrier protein] <=> (2E)-Octadecenoyl-[acp]. (3R)-3-Hydroxyoctadecanoyl-[acyl-carrier protein] <=> (2E)-Octadecenoyl-[acp] + H2O (R07764, EC 2.3.1.-, 4.2.1.-). Catalysed by 3-hydroxyacyl-[acyl-carrier-protein] dehydratase: Syncc9605_2117.
- (2E)-Octadecenoyl-[acp] <=> Octadecanoyl-[acyl-carrier protein]. (2E)-Octadecenoyl-[acp] + NADH + H+ <=> Octadecanoyl-[acyl-carrier protein] + NAD+ (R07765, EC 1.3.1.9). Catalysed by enoyl-[acyl-carrier protein] reductase I: Syncc9605_0219.
- Long-chain fatty acid => Long-chain acyl-CoA. ATP + Long-chain fatty acid + CoA <=> AMP + Diphosphate + Long-chain acyl-CoA (R00390, EC 6.2.1.3). Catalysed by long-chain-fatty-acid---CoA ligase: Syncc9605_2011.

## Other genes on the map
- Syncc9605_0126: acyl carrier protein [K02078]
- Syncc9605_2212: possible acyl carrier protein [K02078]

## Modules complete in this genome
- beta-Oxidation, acyl-CoA synthesis (M00086)
- Fatty acid biosynthesis, initiation (M00082)
- Fatty acid biosynthesis, elongation (M00083)
